Nonribosomal peptide structures - Thermococcus sp. P6
KEGG pathway thy01054
Organism: Thermococcus sp. P6 (Prokaryotes > Archaea > Methanobacteriota > Thermococcus)
Derived from the reference map by orthology, which does not show that the pathway is active here.
Class: Metabolism > Metabolism of terpenoids and polyketides

## Genes
- A3L12_04990: aspartate racemase [K01779; EC 5.1.1.13]
